# Ribosome - Salmonella enterica subsp. enterica serovar Enteritidis EC20090531
KEGG pathway senq03010
Organism: Salmonella enterica subsp. enterica serovar Enteritidis EC20090531 (Prokaryotes > Bacteria > Enterobacteria > Salmonella)
Derived from the reference map by orthology, which does not show that the pathway is active here.
Class: Genetic Information Processing > Translation

## Genes
AU40_01440: 16S ribosomal RNA [K01977]
AU40_14730: 16S ribosomal RNA [K01977]
AU40_18565: 16S ribosomal RNA [K01977]
AU40_22665: 16S ribosomal RNA [K01977]
AU40_22925: 16S ribosomal RNA [K01977]
AU40_26640: 16S ribosomal RNA [K01977]
AU40_26660: 16S ribosomal RNA [K01977]
AU40_01460: 23S ribosomal RNA [K01980]
AU40_14720: 23S ribosomal RNA [K01980]
AU40_18550: 23S ribosomal RNA [K01980]
AU40_22680: 23S ribosomal RNA [K01980]
AU40_22935: 23S ribosomal RNA [K01980]
AU40_26650: 23S ribosomal RNA [K01980]
AU40_26675: 23S ribosomal RNA [K01980]
rrf (AU40_01465): 5S ribosomal RNA [K01985]
rrf (AU40_14715): 5S ribosomal RNA [K01985]
rrf (AU40_18535): 5S ribosomal RNA [K01985]
rrf (AU40_18545): 5S ribosomal RNA [K01985]
rrf (AU40_21315): 5S ribosomal RNA [K01985]
rrf (AU40_21830): 5S ribosomal RNA [K01985]
rrf (AU40_22685): 5S ribosomal RNA [K01985]
rrf (AU40_22940): 5S ribosomal RNA [K01985]
rpsA (AU40_05115): 30S ribosomal protein S1 [K02945]
rpsB (AU40_01265): 30S ribosomal protein S2 [K02967]
AU40_18760: 30S ribosomal protein S3 [K02982]
AU40_18660: 30S ribosomal protein S4 [K02986]
AU40_18705: 30S ribosomal protein S5 [K02988]
rpsF (AU40_24020): 30S ribosomal protein S6 [K02990]
AU40_18840: 30S ribosomal protein S7 [K02992]
AU40_18720: 30S ribosomal protein S8 [K02994]
AU40_18240: 30S ribosomal protein S9 [K02996]
rpsJ (AU40_18795): 30S ribosomal protein S10 [K02946]
AU40_18665: 30S ribosomal protein S11 [K02948]
AU40_18845: 30S ribosomal protein S12 [K02950]
AU40_18670: 30S ribosomal protein S13 [K02952]
rpsN (AU40_18725): 30S ribosomal protein S14 [K02954]
AU40_17890: 30S ribosomal protein S15 [K02956]
AU40_14815: 30S ribosomal protein S16 [K02959]
AU40_18745: 30S ribosomal protein S17 [K02961]
rpsR (AU40_24030): 30S ribosomal protein S18 [K02963]
AU40_18770: 30S ribosomal protein S19 [K02965]
rpsT (AU40_00235): 30S ribosomal protein S20 [K02968]
rpsU (AU40_17500): 30S ribosomal protein S21 [K02970]
AU40_22765: 50S ribosomal protein L1 [K02863]
AU40_18775: 50S ribosomal protein L2 [K02886]
AU40_18790: 50S ribosomal protein L3 [K02906]
rplD (AU40_18785): 50S ribosomal protein L4 [K02926]
AU40_18730: 50S ribosomal protein L5 [K02931]
AU40_18715: 50S ribosomal protein L6 [K02933]
rplI (AU40_24035): 50S ribosomal protein L9 [K02939]
rplJ (AU40_22770): 50S ribosomal protein L10 [K02864]
AU40_22760: 50S ribosomal protein L11 [K02867]
rplL (AU40_22775): 50S ribosomal protein L7/L12 [K02935]
AU40_18245: 50S ribosomal protein L13 [K02871]
AU40_18740: 50S ribosomal protein L14 [K02874]
AU40_18695: 50S ribosomal protein L15 [K02876]
AU40_18755: 50S ribosomal protein L16 [K02878]
rplQ (AU40_18650): 50S ribosomal protein L17 [K02879]
AU40_18710: 50S ribosomal protein L18 [K02881]
AU40_14800: 50S ribosomal protein L19 [K02884]
rplT (AU40_09875): 50S ribosomal protein L20 [K02887]
rplU (AU40_18010): 50S ribosomal protein L21 [K02888]
rplV (AU40_18765): 50S ribosomal protein L22 [K02890]
rplW (AU40_18780): 50S ribosomal protein L23 [K02892]
rplX (AU40_18735): 50S ribosomal protein L24 [K02895]
AU40_12560: 50S ribosomal protein L25 [K02897]
rpmA (AU40_18005): 50S ribosomal protein L27 [K02899]
rpmB (AU40_20410): 50S ribosomal protein L28 [K02902]
AU40_18750: 50S ribosomal protein L29 [K02904]
rpmD (AU40_18700): 50S ribosomal protein L30 [K02907]
AU40_02535: 50S ribosomal protein L31 [K02909]
rpmE (AU40_22450): 50S ribosomal protein L31 [K02909]
rpmF (AU40_10750): 50S ribosomal protein L32 [K02911]
rpmG (AU40_20405): 50S ribosomal protein L33 [K02913]
rpmH (AU40_21040): 50S ribosomal protein L34 [K02914]
AU40_09880: 50S ribosomal protein L35 [K02916]
rpmJ (AU40_02540): 50S ribosomal protein L36 [K02919]
AU40_26590: 50S ribosomal protein L36 [K02919]
